Organism: Escherichia coli O157:H7 str. EC4115
Category: Metabolite Pathway / Metabolic
Propagated by homology from SMP0002096

Description
The most common pathway for methylglyoxal detoxification is the glyoxalase system, which is composed of two enzymes that together convert methylglyoxal to (R)-lactate in the presence of glutathione. However, in E. coli, a single enzyme, glyoxalase III, catalyzes this conversion in a single step without involvement of glutathione. Activity of glyoxalase III increases at the transition to stationary phase and expression is dependent on RpoS, suggesting that this pathway may be important during stationary phase. (EcoCyc)

References
PMID 6386470, PMID 3882663, PMID 4582730

Pathway: Methylglyoxal Degradation II (SMP0530637)